Model Exported from COBRA Toolbox (emilpaulitz/PCM): alpha-Linolenic acid metabolism
Organism: an organism or community that the file does not name
5 reactions and 4 genes.

- O2, oxygen + (9Z,12Z,15Z)-Octadecatrienoic acid → 9(S)-HPOT in the chloroplast. rxn07654, encoded by ATTul_0_1G60400. Imported from aragem model, gpr from Uniprot
- 9(S)-HPOT → H2O, water + 9,10-EOT in the chloroplast. rxn07655, encoded by ATTul_0_5G41560.
- H2O, water + 9,10-EOT → 9(S)-HPOT in the chloroplast. (reversible), encoded by ATTul_0_5G41560.
- O2, oxygen + (9Z,12Z,15Z)-Octadecatrienoic acid → 9(S)-HPOT in the chloroplast. rxn07654, encoded by ATTul_0_1G65140. Imported from aragem model, gpr from Uniprot
- O2, oxygen + (9Z,12Z,15Z)-Octadecatrienoic acid → 9(S)-HPOT in the chloroplast. rxn07654, encoded by ATTul_0_3G40940. Imported from aragem model, gpr from Uniprot